One subsystem of Lactobacillus plantarum strain LZ227 (Tjmoutinho/Lactobacillus), a genome-scale metabolic model of Lactiplantibacillus plantarum: 13 reactions and 19 genes.
The model file names no subsystems; reactions are grouped by the subsystem or pathway that their identifiers have in BiGG, VMH, KEGG or MetaCyc, so a group may be only a fragment of its pathway.

1. ATP:D-ribose 5-phosphotransferase, EC 2.7.1.15
   ATP + D-Ribose <-> ADP + H+ + ribose-5-phosphate  (cytosol)
   Genes: 1590_._266_._peg_._2483 or 1590_._266_._peg_._495

2. ATP:D-ribose-5-phosphate diphosphotransferase, EC 2.7.6.1
   ATP + ribose-5-phosphate <-> AMP + H+ + PRPP  (cytosol)
   Genes: 1590_._266_._peg_._2034 or 1590_._266_._peg_._569

3. Sedoheptulose-7-phosphate:D-glyceraldehyde-3-phosphate glycolaldehyde transferase, EC 2.2.1.1
   Glyceraldehyde3-phosphate + Sedoheptulose7-phosphate <-> ribose-5-phosphate + D-Xylulose5-phosphate  (cytosol)
   Genes: 1590_._266_._peg_._1538 or 1590_._266_._peg_._1539 or 1590_._266_._peg_._2531

4. D-Ribose 1,5-phosphomutase, EC 5.4.2.2, 5.4.2.7
   Ribose 1-phosphate <-> ribose-5-phosphate  (cytosol)
   Genes: 1590_._266_._peg_._2381 or 1590_._266_._peg_._2431

5. D-Ribulose-5-phosphate 3-epimerase, EC 5.1.3.1
   D-Ribulose5-phosphate <-> D-Xylulose5-phosphate  (cytosol)
   Genes: 1590_._266_._peg_._1131

6. D-Xylulose 5-phosphate D-glyceraldehyde-3-phosphate-lyase (adding phosphate; acetyl-phosphate-forming), EC 4.1.2.22, 4.1.2.9
   Phosphate + D-Xylulose5-phosphate -> H2O + Glyceraldehyde3-phosphate + Acetylphosphate  (cytosol)
   Genes: 1590_._266_._peg_._137 or 1590_._266_._peg_._2519

7. sedoheptulose-7-phosphate:D-glyceraldehyde-3-phosphate glyceronetransferase, EC 2.2.1.2
   Glyceraldehyde3-phosphate + Sedoheptulose7-phosphate <-> D-fructose-6-phosphate + D-Erythrose4-phosphate  (cytosol)
   Genes: 1590_._266_._peg_._2530

8. ATP:2-dehydro-3-deoxy-D-gluconate 6-phosphotransferase, EC 2.7.1.178, 2.7.1.45
   ATP + 2-keto-3-deoxygluconate <-> ADP + H+ + 2-Keto-3-deoxy-6-phosphogluconate  (cytosol)
   Genes: 1590_._266_._peg_._2339

9. Deoxyribokinase, EC 2.7.1.15
   ADP + H+ + deoxyribose-5-phosphate <-> ATP + Thyminose  (cytosol)
   Genes: 1590_._266_._peg_._2483 or 1590_._266_._peg_._495

10. ATP:D-Gluconate 6-phosphotransferase, EC 2.7.1.12
   ATP + GLCN <-> ADP + H+ + 6-Phospho-D-gluconate  (cytosol)
   Genes: 1590_._266_._peg_._1415 or 1590_._266_._peg_._1415

11. 6-Phospho-D-gluconate:NADP+ 2-oxidoreductase (decarboxylating), EC 1.1.1.351, 1.1.1.44
   NADP + 6-Phospho-D-gluconate -> NADPH + CO2 + D-Ribulose5-phosphate  (cytosol)
   Genes: 1590_._266_._peg_._1203 or 1590_._266_._peg_._1414

12. beta-D-Glucose-6-phosphate:NADP+ 1-oxoreductase, EC 1.1.1.49
   NADP + beta-D-Glucose 6-phosphate <-> NADPH + H+ + 6-phospho-D-glucono-1-5-lactone  (cytosol)
   Genes: 1590_._266_._peg_._116

13. 6-Phospho-D-glucono-1,5-lactone lactonohydrolase, EC 3.1.1.31
   H2O + 6-phospho-D-glucono-1-5-lactone -> H+ + 6-Phospho-D-gluconate  (cytosol)
   Genes: 1590_._266_._peg_._525

Subsystem: Pentose phosphate pathway